Fatty acid ester pathway in Saccharomyces cerevisiae S288C
Subsystem of The Consensus Genome-Scale Metabolic Model of Yeast (hongzhonglu/digital_cell_course), a genome-scale metabolic model of Saccharomyces cerevisiae S288C. It holds 30 reactions and 23 genes.

1. alcohol acyltransferase (hexanoyl-CoA), EC 2.3.1.84
   ethanol + hexanoyl-CoA <=> CoA + ethyl hexanoate  (mitochondrion)
   Genes: EHT1 [YBR177C] or EEB1 [YPL095C]
   Note: added for FA ester pathways (PR #190)

2. alcohol acyltransferase (octanoyl-CoA), EC 2.3.1.84
   ethanol + octanoyl-CoA <=> CoA + ethyl octanoate  (mitochondrion)
   Genes: EHT1 [YBR177C] or EEB1 [YPL095C]
   Note: added for FA ester pathways (PR #190)

3. alcohol acyltransferase (butyryl-CoA), EC 2.3.1.84
   ethanol + butanoyl-CoA <=> CoA + ethyl butanoate  (mitochondrion)
   Genes: EHT1 [YBR177C] or EEB1 [YPL095C]
   Note: added for FA ester pathways (PR #190)

4. alcohol acyltransferase (decanoyl-CoA), EC 2.3.1.84
   ethanol + decanoyl-CoA <=> CoA + ethyl decanoate  (mitochondrion)
   Genes: EHT1 [YBR177C] or EEB1 [YPL095C]
   Note: added for FA ester pathways (PR #190)

5. pyruvate decarboxylase (aldedyde-forming), EC 4.1.1.1
   2-oxobutanoate + H+ => CO2 + propanal  (cytoplasm)
   Genes: PDC6 [YGR087C] or PDC1 [YLR044C] or PDC5 [YLR134W]
   Note: added for FA ester pathways (PR #190)

6. aldehyde dehydrogenase (1-propanol, NAD), EC 1.1.1.-, 1.1.1.1, 1.1.1.284
   H+ + NADH + propanal => NAD + propanol  (cytoplasm)
   Genes: ADH5 [YBR145W] or SFA1 [YDL168W] or ADH1 [YOL086C]
   Note: added for FA ester pathways (PR #190)

7. aldehyde dehydrogenase (1-propanol, NADP), EC 1.1.1.-, 1.1.1.2
   H+ + NADPH + propanal => NADP(+) + propanol  (cytoplasm)
   Genes: ADH7 [YCR105W] or YPR1 [YDR368W] or ADH6 [YMR318C]
   Note: added for FA ester pathways (PR #190)

8. aldehyde dehydrogenase, EC 1.2.1.5
   H2O + NAD + propanal <=> H+ + NADH + propionate  (cytoplasm)
   Genes: ALD2 [YMR170C] or ALD3 [YMR169C] or ALD4 [YOR374W]
   Note: added for FA ester pathways (PR #190)

9. aldehyde dehydrogenase (1-propanol, NAD), EC 1.1.1.1
   H+ + NADH + propanal => NAD + propanol  (mitochondrion)
   Genes: ADH4 [YGL256W] or ADH3 [YMR083W]
   Note: added for FA ester pathways (PR #190)

10. 2-oxo acid decarboxylase, EC 4.1.1.1
   4-methylthio-2-oxobutanoate + H+ <=> CO2 + methional  (cytoplasm)
   Genes: ARO9 [YHR137W]
   Note: added for FA ester pathways (PR #190)

11. aldehyde dehydrogenase (methionol, NAD), EC 1.1.1.-, 1.1.1.1, 1.1.1.284
   H+ + NADH + methional => NAD + methionol  (cytoplasm)
   Genes: ADH5 [YBR145W] or SFA1 [YDL168W] or ADH1 [YOL086C]
   Note: added for FA ester pathways (PR #190)

12. aldehyde dehydrogenase (methionol, NADP), EC 1.1.1.-, 1.1.1.2
   H+ + NADPH + methional => NADP(+) + methionol  (cytoplasm)
   Genes: ADH7 [YCR105W] or YPR1 [YDR368W] or ADH6 [YMR318C]
   Note: added for FA ester pathways (PR #190)

13. aldehyde dehydrogenase (methionol, NAD), EC 1.1.1.1
   H+ + NADH + methional => NAD + methionol  (mitochondrion)
   Genes: ADH4 [YGL256W] or ADH3 [YMR083W]
   Note: added for FA ester pathways (PR #190)

14. pyruvate decarboxylase (hydroxy-phenyl), EC 4.1.1.1
   3-(4-hydroxyphenyl)pyruvate + H+ => CO2 + (4-hydroxyphenyl)acetaldehyde  (cytoplasm)
   Genes: PDC6 [YGR087C] or PDC1 [YLR044C] or PDC5 [YLR134W]
   Note: added for FA ester pathways (PR #190)

15. aldehyde dehydrogenase (tyrosol, NAD), EC 1.1.1.-, 1.1.1.1, 1.1.1.284
   H+ + NADH + (4-hydroxyphenyl)acetaldehyde => NAD + tyrosol  (cytoplasm)
   Genes: ADH5 [YBR145W] or SFA1 [YDL168W] or ADH1 [YOL086C]
   Note: added for FA ester pathways (PR #190)

16. aldehyde dehydrogenase (tyrosol, NADP), EC 1.1.1.-, 1.1.1.2
   H+ + NADPH + (4-hydroxyphenyl)acetaldehyde => NADP(+) + tyrosol  (cytoplasm)
   Genes: ADH7 [YCR105W] or YPR1 [YDR368W] or ADH6 [YMR318C]
   Note: added for FA ester pathways (PR #190)

17. aldehyde dehydrogenase (tyrosol, NAD), EC 1.1.1.1
   H+ + NADH + (4-hydroxyphenyl)acetaldehyde => NAD + tyrosol  (mitochondrion)
   Genes: ADH4 [YGL256W] or ADH3 [YMR083W]
   Note: added for FA ester pathways (PR #190)

18. short-chain-fatty-acid-CoA ligase (propionate), EC 6.2.1.3
   ATP + CoA + propionate <=> AMP + diphosphate + propionyl-CoA  (peroxisome)
   Genes: FAA1 [YOR317W] or FAA2 [YER015W] or FAA3 [YIL009W] or FAA4 [YMR246W]
   Note: added for FA ester pathways (PR #190)

19. alcohol acyltransferase (propionyl-CoA), EC 2.3.1.84
   ethanol + propionyl-CoA <=> CoA + ethyl propionate  (mitochondrion)
   Genes: EHT1 [YBR177C] or EEB1 [YPL095C]
   Note: added for FA ester pathways (PR #190)

20. ethyl-(2S)-lactate esterase, c, EC 3.1.-.-
   (S)-lactate + ethanol + H+ <=> H2O + ethyl (2S)-lactate  (cytoplasm)
   Genes: IAH1 [YOR126C]
   Note: Volatile esters and polyphosphate curation (PR #337)

21. ethyl-(2R)-lactate esterase, c, EC 3.1.-.-
   (R)-lactate + ethanol + H+ <=> H2O + ethyl (2R)-lactate  (cytoplasm)
   Genes: IAH1 [YOR126C]
   Note: Volatile esters and polyphosphate curation (PR #337)

22. diethyl-succinate esterase, c, EC 3.1.-.-
   2 ethanol + 2 H+ + succinate <=> 2 H2O + diethyl succinate  (cytoplasm)
   Genes: IAH1 [YOR126C]
   Note: Volatile esters and polyphosphate curation (PR #337)

23. monoethyl-succinate esterase, c, EC 3.1.-.-
   ethanol + H+ + succinate <=> H2O + monoethyl succinate  (cytoplasm)
   Genes: IAH1 [YOR126C]
   Note: Volatile esters and polyphosphate curation (PR #337)

24. ethyl-benzoate esterase, c, EC 3.1.-.-
   ethanol + H+ + Benzoate <=> H2O + ethyl benzoate  (cytoplasm)
   Genes: IAH1 [YOR126C]
   Note: Volatile esters and polyphosphate curation (PR #337)

25. ethyl-pyruvate esterase, c, EC 3.1.-.-
   ethanol + H+ + pyruvate <=> H2O + ethyl pyruvate  (cytoplasm)
   Genes: IAH1 [YOR126C]
   Note: Volatile esters and polyphosphate curation (PR #337)

26. benzyl-acetate esterase, c, EC 3.1.-.-
   acetate + H+ + benzyl alcohol <=> H2O + benzyl acetate  (cytoplasm)
   Genes: IAH1 [YOR126C]
   Note: Volatile esters and polyphosphate curation (PR #337)

27. isobutyraldehyde dehydrogenase, c, EC 1.2.1.3
   H2O + isobutyraldehyde + NAD <=> 2 H+ + NADH + isobutyrate  (cytoplasm)
   Genes: ALD4 [YOR374W] or ALD6 [YPL061W]
   Note: Volatile esters and polyphosphate curation (PR #337)

28. ethyl-isobutyrate esterase, c, EC 3.1.-.-
   ethanol + H+ + isobutyrate <=> H2O + ethyl isobutyrate  (cytoplasm)
   Genes: IAH1 [YOR126C]
   Note: Volatile esters and polyphosphate curation (PR #337)

29. 2-methylbutanal dehydrogenase, c, EC 1.2.1.3
   2-methylbutanal + H2O + NAD <=> 2 H+ + NADH + 2-methylbutyrate  (cytoplasm)
   Genes: ALD4 [YOR374W] or ALD6 [YPL061W]
   Note: Volatile esters and polyphosphate curation (PR #337)

30. ethyl-2-methylbutyrate esterase, c, EC 3.1.-.-
   ethanol + H+ + 2-methylbutyrate <=> H2O + ethyl 2-methylbutyrate  (cytoplasm)
   Genes: IAH1 [YOR126C]
   Note: Volatile esters and polyphosphate curation (PR #337)